Riboflavin metabolism in an organism or community that the file does not name
Subsystem of SRR9206305.asm1 (Gibbons-Lab/2021_microbiome_course_data), a genome-scale metabolic model of an organism or community that the file does not name. It holds 3 reactions and 5 genes.
The model file names no subsystems; reactions are grouped by the subsystem or pathway that their identifiers have in BiGG, VMH, KEGG or MetaCyc, so a group may be only a fragment of its pathway.

1. Acid phosphatase (FMN) (ACP1_FMN), EC 3.1.3.102, 3.1.3.2
   FMN C17H19N4O9P + H2O -> Phosphate + Riboflavin C17H20N4O6  (cytosol)
   Genes: k141_149_9 or k141_227_7 or k141_82_77

2. GTP cyclohydrolase II (GTPCII)
   GTP + 3 H2O -> 2 5 Diamino 6 hydroxy 4 5 phosphoribosylamino pyrimidine + Formate + 2 H+ + Diphosphate  (cytosol)
   Genes: k141_265_14

3. Diaminohydroxyphosphoribosylaminopyrimidine deaminase (DHPPDA)
   2 5 Diamino 6 hydroxy 4 5 phosphoribosylamino pyrimidine + H2O + H+ -> 5-Amino-6-(5'-phosphoribosylamino)uracil + Ammonium  (cytosol)
   Genes: k141_130_14

Genes: k141_149_9, k141_227_7, k141_82_77, k141_130_14, k141_265_14